mannitol degradation II in an organism or community that the file does not name
Subsystem of Oscillatoria-nigro-viridis (paromita98/RECONSTRUCTION-OF-GENOME-SCALE-METABOLIC-MODEL), a genome-scale metabolic model of an organism or community that the file does not name. It holds 6 reactions and 2 genes.

1. mannitol:NAD+ 1-oxidoreductase (rxn04933_c0), EC 1.1.1.255
   NAD + D-Mannitol <=> H+ + NADH + D-Mannose  (cytosol)
   Genes: NC_019729_1_1984152_1985186
   KEGG R07135; MetaNetX MNXR101676

2. ATP:D-mannose 6-phosphotransferase (rxn00975_c0), EC 2.7.1.7
   ATP + D-Mannose => H+ + ADP + D-mannose-6-phosphate  (cytosol)
   KEGG R01326; MetaNetX MNXR95795

3. D-mannose-6-phosphate aldose-ketose-isomerase (rxn00559_c0), EC 5.3.1.8
   D-mannose-6-phosphate <=> D-fructose-6-phosphate  (cytosol)
   Genes: NC_019729_1_4985325_4986410
   KEGG R00772; MetaNetX MNXR106679

4. D-mannose-6-phosphate aldose-ketose-isomerase (rxn15270_c0), EC 5.3.1.8
   D-mannose-6-phosphate <=> 6-O-phosphonato-beta-D-fructofuranose  (cytosol)
   Genes: NC_019729_1_4985325_4986410

5. mannitol:NAD+ 1-oxidoreductase (rxn15658_c0), EC 1.1.1.255
   NAD + D-Mannitol <=> H+ + NADH + ALPHA-D-MANNOSE  (cytosol)
   Genes: NC_019729_1_1984152_1985186

6. mannitol:NAD+ 1-oxidoreductase (rxn15659_c0), EC 1.1.1.255
   NAD + D-Mannitol <=> H+ + NADH + beta-D-Mannose  (cytosol)
   Genes: NC_019729_1_1984152_1985186